One subsystem of SRR9274935.asm1 (Gibbons-Lab/2021_microbiome_course_data), a genome-scale metabolic model of an organism or community that the file does not name: 4 reactions and 3 genes.
The model file names no subsystems; reactions are grouped by the subsystem or pathway that their identifiers have in BiGG, VMH, KEGG or MetaCyc, so a group may be only a fragment of its pathway.

1. Dehydroglycine Hydratase
   Dehydroglycine + H2O + H+ -> Glyoxylate + Ammonium  (cytosol)
   Genes: none (spontaneous)

2. Glycolate dehydrogenase (NAD), EC 1.1.1.26, 1.1.1.29, 1.1.1.79
   Glyoxylate + H+ + Nicotinamide adenine dinucleotide - reduced -> Glycolate + Nicotinamide adenine dinucleotide  (cytosol)
   Genes: k141_17_24 or k141_8_69

3. Glycolate dehydrogenase (NADP), EC 1.1.1.79
   Glyoxylate + H+ + Nicotinamide adenine dinucleotide phosphate - reduced -> Glycolate + Nicotinamide adenine dinucleotide phosphate  (cytosol)
   Genes: k141_8_69

4. Glycerate kinase, EC 2.7.1.31
   ATP + (R)-Glycerate -> 3-Phospho-D-glycerate + ADP + H+  (cytosol)
   Genes: k141_39_83

Subsystem: Glyoxylate Metabolism